One subsystem of 2828363.26 (emmamglass/ProbioticsAndWomensHealth), a genome-scale metabolic model of Corynebacterium kroppenstedtii: 3 reactions and 5 genes.
The model file names no subsystems; reactions are grouped by the subsystem or pathway that their identifiers have in BiGG, VMH, KEGG or MetaCyc, so a group may be only a fragment of its pathway.
The model names genes by KEGG entries, such as ckp:ckrop_1194. These are probably homologs, not this organism's own genes.

1. Benzoyl phosphate phosphohydrolase, EC 3.6.1.7
   Benzoyl phosphate + H2O -> Benzoate + Phosphate + H+  (cytosol)
   Genes: ckp:ckrop_1194

2. Acylamide aminohydrolase, EC 3.5.1.4
   Benzamide + H2O -> NH3 + Benzoate  (cytosol)
   Genes: vei:Veis_0353 or ckp:ckrop_0118 or lagg:B0E33_10030

3. vanillin:NAD oxidoreductase, EC 1.2.1.67
   Vanillin + H2O + NAD <-> Vanillate + NADH + 2 H+  (cytosol)
   Genes: pstg:E8M01_18255

Genes: ckp:ckrop_1194, vei:Veis_0353, ckp:ckrop_0118, lagg:B0E33_10030, pstg:E8M01_18255

Subsystem: Aminobenzoate degradation